A KEGG organism pathway
Organism: Edwardsiella sp. EA181011 (Prokaryotes > Bacteria > Enterobacteria > Edwardsiella)
Projected from a reference pathway through KEGG orthologs, so not all of it need apply to this organism.
Only part of this genome's gene assignments is listed here.

Reaction sequence 1
(1) Nitrate => Nitrite. Nitrite + Acceptor + H2O <=> Nitrate + Reduced acceptor (R00798, EC 1.7.99.-). Catalysed by nitrate reductase / nitrite oxidoreductase, alpha subunit: narZ (QY76_01605); nitrate reductase / nitrite oxidoreductase, beta subunit: narH (QY76_01610); nitrate reductase gamma subunit: QY76_01620; nitrate reductase (cytochrome): QY76_14680; nitrate reductase (cytochrome), electron transfer subunit: napB (QY76_14665). Alternatively: Nitrate + Hydroquinone <=> Nitrite + Quinone + H2O (R09497, EC 1.7.5.1). Catalysed by nitrate reductase / nitrite oxidoreductase, alpha subunit: narZ; nitrate reductase / nitrite oxidoreductase, beta subunit: narH; nitrate reductase gamma subunit: QY76_01620. Alternatively: 2 Ferrocytochrome + Nitrate <=> 2 Ferricytochrome + Nitrite + H2O (R03071, EC 1.9.6.1). Catalysed by nitrate reductase (cytochrome): QY76_14680.
(2) Nitrite => Ammonia. Ammonia + 2 H2O + 6 Ferricytochrome c <=> Nitrite + 6 Ferrocytochrome c + 6 H+ (R05712, EC 1.7.2.2). Catalysed by nitrite reductase (cytochrome c-552): nrfA (QY76_06370).

Further reactions
* Carbamoyl phosphate => Carbamate. ATP + Carbamate <=> ADP + Carbamoyl phosphate (R01395, EC 2.7.2.2). Catalysed by carbamate kinase: QY76_04645.
* Ammonia => L-Glutamine. ATP + L-Glutamate + Ammonia <=> ADP + Orthophosphate + L-Glutamine (R00253, EC 6.3.1.2). Catalysed by glutamine synthetase: glnA (QY76_03085).
* L-Glutamate <=> Ammonia. L-Glutamate + NADP+ + H2O <=> 2-Oxoglutarate + Ammonia + NADPH + H+ (R00248, EC 1.4.1.13, 1.4.1.4). Catalysed by glutamate dehydrogenase (NADP+): QY76_03720; glutamate synthase (NADPH) small chain: QY76_00270.
* L-Glutamine => L-Glutamate. 2 L-Glutamate + NADP+ <=> L-Glutamine + 2-Oxoglutarate + NADPH + H+ (R00114, EC 1.4.1.13). Catalysed by glutamate synthase (NADPH) small chain: QY76_00270.
* CO2 => HCO3-. HCO3- + H+ <=> CO2 + H2O (R10092, EC 4.2.1.1). Catalysed by carbonic anhydrase: QY76_16940.
* Hydroxylamine => Ammonia. Ammonia + NAD+ + H2O <=> Hydroxylamine + NADH + H+ (R00143, EC 1.7.99.1). Catalysed by hydroxylamine reductase: QY76_09255.

This pathway is Nitrogen metabolism - Edwardsiella sp. EA181011.
KEGG pathway edw00910
Class: Metabolism > Energy metabolism
